Phenylalanine metabolism in Shigella flexneri 2a str. 2457T
Subsystem of Path2Models BMID000000140769, a genome-scale metabolic model of Shigella flexneri 2a str. 2457T. It holds 15 reactions and 21 genes.
The model assigns no subsystems; reactions are grouped by the KEGG pathway of their KEGG reaction, so a group may be only a fragment of its pathway. Arrows are two-way because the pipeline did not curate directions.

reaction | equation | compartment | EC | gene rule | PMID
MNXR32168_i: L-Phenylalanine:2-oxoglutarate aminotransferase | 2-oxoglutarate + L-phenylalanine ⇌ keto-phenylpyruvate + L-glutamate | intracellular | 2.6.1.1, 2.6.1.24, 2.6.1.42, 2.6.1.5, 2.6.1.57, 2.6.1.58, 2.6.1.60, 2.6.1.7, 2.6.1.9 | S3579 or S2204 or S0989 or MetaCyc_HISC_MONOMER or MetaCyc_TYRB_MONOMER | -
MNXR59246_i: D-phenylalanine:acceptor oxidoreductase (deaminating) | H2O + D-phenylalanine zwitterion + an oxidized electron acceptor ⇌ NH4(+) + keto-phenylpyruvate + AH2 | intracellular | 1.4.99.1 | S1266 | -
MNXR7121_i: L-phenylalanine:NAD+ oxidoreductase (deaminating) | H2O + NAD(+) + L-phenylalanine ⇌ H(+) + NADH(2-) + NH4(+) + keto-phenylpyruvate | intracellular | 1.4.1.20, 1.4.1.9 | S0989 or S2204 or S3579 | -
MNXR1169_i: trans-cinnamate,NADH:oxygen oxidoreductase (2,3-hydroxylating) | H(+) + NADH(2-) + dioxygen + (2E)-3-phenylprop-2-enoate ⇌ (2E)-3-(cis-5,6-dihydroxycyclohexa-1,3-dien-1-yl)prop-2-enoate + NAD(+) | intracellular | 1.14.12.19 | S2757 or S2758 or S2759 | -
MNXR1546_i: (2E)-3-(cis-5,6-dihydroxycyclohexa-1,3-dien-1-yl)prop-2-enoate:NAD+ oxidoreductase | H(+) + NADH(2-) + 2,3-dihydroxy-trans-cinnamate ⇌ (2E)-3-(cis-5,6-dihydroxycyclohexa-1,3-dien-1-yl)prop-2-enoate + NAD(+) | intracellular | 1.3.1.87 | S2760 | -
MNXR1582_i: 3-(cis-5,6-dihydroxycyclohexa-1,3-dien-1-yl)propanoate:NAD+ oxidoreductase | H(+) + NADH(2-) + 3-(2,3-dihydroxyphenyl)propanoate ⇌ 3-(cis-5,6-dihydroxycyclohexa-1,3-dienyl)propanoate + NAD(+) | intracellular | 1.3.1.87 | S2760 or MetaCyc_HCAB_MONOMER | -
MNXR4410_i: 3-phenylpropanoate,NADH:oxygen oxidoreductase (2,3-hydroxylating) | H(+) + NADH(2-) + 3-phenylpropionate + dioxygen ⇌ 3-(cis-5,6-dihydroxycyclohexa-1,3-dienyl)propanoate + NAD(+) | intracellular | 1.14.12.19 | S2757 or S2758 or S2759 or MetaCyc_HCAA2_MONOMER or MetaCyc_HCAA1_MONOMER or MetaCyc_HCAC_MONOMER | -
MNXR353_i: acetaldehyde:NAD+ oxidoreductase (CoA-acetylating) | H(+) + NADH(2-) + acetyl-CoA(4-) ⇌ CoA + acetaldehyde + NAD(+) | intracellular | 1.2.1.10 | S1326 or MetaCyc_ADHE_MONOMER | -
MNXR60328_i: (S)-3-hydroxyacyl-CoA:NAD+ oxidoreductase | H(+) + NADH(2-) + 3-oxoadipyl-CoA(5-) ⇌ 3-hydroxyadipyl-CoA + NAD(+) | intracellular | 1.1.1.157, 1.1.1.35 | S2554 or S3830 | -
MNXR60329_i: (3S)-3-hydroxyacyl-CoA hydro-lyase | H2O + 2,3-didehydroadipoyl-CoA ⇌ 3-hydroxyadipyl-CoA | intracellular | 4.2.1.17 | S2554 or S3830 | -
MNXR162_i: 3-(3-hydroxyphenyl)propanoate,NADH:oxygen oxidoreductase (2-hydroxylating) | H2O + NAD(+) + 3-(2,3-dihydroxyphenyl)propanoate ⇌ H(+) + NADH(2-) + 3-(3-hydroxyphenyl)propanoate + dioxygen | intracellular | 1.14.13.127 | - | -
MNXR59176_i: L-Phenylalanine:oxygen 2-oxidoreductase (decarboxylating) | dioxygen + L-phenylalanine ⇌ CO(2) + 2-phenylacetamide | intracellular | 1.11.1.21, 1.11.1.7 | S3727 | -
MNXR10200_i: L-Phenylalanine:oxygen oxidoreductase (deaminating) | H2O + dioxygen + L-phenylalanine ⇌ NH4(+) + keto-phenylpyruvate + hydrogen peroxide | intracellular | 1.4.3.2 | S0989 or S2204 or S3579 | -
MNXR8072_i: L-phenylalanine:pyruvate aminotransferase | pyruvate + L-phenylalanine ⇌ keto-phenylpyruvate + L-alanine zwitterion | intracellular | 2.6.1.58 | S0989 or S2204 or S3579 | -
MNXR209_i: Succinyl-CoA:acetyl-CoA C-acyltransferase | CoA + 3-oxoadipyl-CoA(5-) ⇌ acetyl-CoA(4-) + succinyl-CoA(5-) | intracellular | 2.3.1.-, 2.3.1.16, 2.3.1.174 | S2555 or S3831 | -

Genes: S3579, S2204, S0989, MetaCyc_HISC_MONOMER, MetaCyc_TYRB_MONOMER, S1266, S2757, S2758, S2759, S2760, MetaCyc_HCAB_MONOMER, MetaCyc_HCAA2_MONOMER, MetaCyc_HCAA1_MONOMER, MetaCyc_HCAC_MONOMER, S3727, S2555, S3831, S1326, MetaCyc_ADHE_MONOMER, S2554, S3830